SRR9220107.asm1 (Gibbons-Lab/2021_microbiome_course_data): Pyrimidine metabolism
Organism: an organism or community that the file does not name
8 reactions and 7 genes.
The model file names no subsystems; reactions are grouped by the subsystem or pathway that their identifiers have in BiGG, VMH, KEGG or MetaCyc, so a group may be only a fragment of its pathway.

- CTP + H2O + H+ => Ammonium + UTP in the cytosol. DCTP deaminase (EC 3.5.4.13), encoded by k141_148_26.
- H2O + UTP => H+ + Phosphate + UDP in the cytosol. Nucleoside-triphosphatase (UTP) (EC 3.1.3.2, 3.6.1.15, 3.6.1.39, 3.6.1.5), encoded by k141_125_1.
- Reduced FMN + UTP => DUTP + FMN C17H19N4O9P + H2O in the cytosol. RNTR4_2, encoded by k141_205_13.
- Cytosine + Alpha-D-Ribose 1-phosphate <=> Cytidine + Phosphate in the cytosol. Pyrimidine-nucleoside phosphorylase (cytosine) (EC 2.4.2.2), encoded by k141_116_30.
- Cytidine + ITP => CMP + H+ + IDP in the cytosol. ITP:cytidine 5'-phosphotransferase (EC 2.7.1.48), encoded by k141_148_25.
- H+ + IDP + Phosphoenolpyruvate => ITP + Pyruvate in the cytosol. Pyruvate kinase(5) (EC 2.7.1.40), encoded by k141_214_20 or k141_252_71.
- ITP + Uridine => H+ + IDP + UMP in the cytosol. Uridine kinase (ITP:Uridine) (EC 2.7.1.48), encoded by k141_148_25.
- CTP + Reduced FMN => DCTP + FMN C17H19N4O9P + H2O in the cytosol. RNTR3_2, encoded by k141_205_13.